One subsystem of 2018038.0 (lanl/friendlyNets), a genome-scale metabolic model of Collinsella sp. TF06-26: 14 reactions and 20 genes.
The model file names no subsystems; reactions are grouped by the subsystem or pathway that their identifiers have in BiGG, VMH, KEGG or MetaCyc, so a group may be only a fragment of its pathway.

reaction | equation | compartment | EC | gene rule | PMID
ATP:oxaloacetate carboxy-lyase (transphosphorylating;phosphoenolpyruvate-forming) | Oxaloacetate + ATP => CO2 + Phosphoenolpyruvate + ADP | cytosol | 4.1.1.49 | WP_199408728.1 | -
2-phospho-D-glycerate hydro-lyase (phosphoenolpyruvate-forming) | 2-Phospho-D-glycerate <=> H2O + Phosphoenolpyruvate | cytosol | 4.2.1.11 | WP_089573582.1 | -
Salicin 6-phosphate glucohydrolase | H2O + Salicin-6P => beta-D-Glucose 6-phosphate + Saligenin | cytosol | 3.2.1.86 | WP_089573520.1 or WP_089573537.1 or WP_089572592.1 or WP_089572598.1 | -
beta-D-Glucose 6-phosphate ketol-isomerase | beta-D-Glucose 6-phosphate <=> D-fructose-6-phosphate | cytosol | 5.3.1.9 | WP_089573015.1 | -
D-Glyceraldehyde-3-phosphate:NAD+ oxidoreductase(phosphorylating) | Glyceraldehyde3-phosphate + NAD + Phosphate <=> 1,3-Bisphospho-D-glycerate + NADH + H+ | cytosol | 1.2.1.12, 1.2.1.59 | WP_022094880.1 | -
ATP:3-phospho-D-glycerate 1-phosphotransferase | ATP + 3-Phosphoglycerate <=> ADP + 1,3-Bisphospho-D-glycerate | cytosol | 2.7.2.3 | WP_089572943.1 | -
(S)-Lactate:NAD+ oxidoreductase | NAD + L-Lactate <=> NADH + Pyruvate + H+ | cytosol | 1.1.1.27 | WP_089572739.1 or WP_089573042.1 | -
ATP:pyruvate 2-O-phosphotransferase | ATP + Pyruvate => ADP + Phosphoenolpyruvate + H+ | cytosol | 2.7.1.40 | WP_089572705.1 | -
D-glyceraldehyde-3-phosphate aldose-ketose-isomerase | Glyceraldehyde3-phosphate <=> Glycerone-phosphate | cytosol | 5.3.1.1 | WP_089572945.1 | -
Arbutin 6-phosphate glucohydrolase | H2O + Arbutin-6P => Quinol + beta-D-Glucose 6-phosphate | cytosol | 3.2.1.86 | WP_089573520.1 or WP_089573537.1 or WP_089572592.1 or WP_089572598.1 | -
2-Phospho-D-glycerate 2,3-phosphomutase | 2-Phospho-D-glycerate <=> 3-Phosphoglycerate | cytosol | 5.4.2.1, 5.4.2.11, 5.4.2.12 | WP_089572947.1 or WP_089572215.1 | -
Ethanol:NAD+ oxidoreductase | Ethanol + NAD <=> NADH + H+ + Acetaldehyde | cytosol | 1.1.1.1, 1.1.1.71 | WP_055309881.1 or WP_089573343.1 | -
Acetaldehyde:NAD+ oxidoreductase | H2O + NAD + Acetaldehyde => NADH + Acetate + 2 H+ | cytosol | 1.2.1.3, 1.2.1.5 | WP_089573342.1 or WP_089573326.1 | -
D-glucose 1-epimerase | D-Glucose <=> beta-D-Glucose | cytosol | 5.1.3.3 | WP_089572392.1 | -

Subsystem: Glycolysis / Gluconeogenesis